Cardiolipin Biosynthesis CL(i-12:0/i-12:0/a-15:0/i-15:0)[rac] (SMP0431213)

Organism: Mus musculus
Category: Metabolite Pathway / Metabolic

Description:
Cardiolipin (CL) is an important component of the inner mitochondrial membrane where it constitutes about 20% of the total lipid composition. It is essential for the optimal function of numerous enzymes that are involved in mitochondrial energy metabolism (Wikipedia). Cardiolipin biosynthesis occurs mainly in the mitochondria, but there also exists an alternative synthesis route for CDP-diacylglycerol that takes place in the endoplasmic reticulum. This second route may supplement this pathway. All membrane-localized enzymes are coloured dark green in the image. First, dihydroxyacetone phosphate (or glycerone phosphate) from glycolysis is used by the cytosolic enzyme glycerol-3-phosphate dehydrogenase [NAD(+)] to synthesize sn-glycerol 3-phosphate. Second, the mitochondrial outer membrane enzyme glycerol-3-phosphate acyltransferase esterifies an acyl-group to the sn-1 position of sn-glycerol 3-phosphate to form 1-acyl-sn-glycerol 3-phosphate (lysophosphatidic acid or LPA). Third, the enzyme 1-acyl-sn-glycerol-3-phosphate acyltransferase converts LPA into phosphatidic acid (PA or 1,2-diacyl-sn-glycerol 3-phosphate) by esterifying an acyl-group to the sn-2 position of the glycerol backbone. PA is then transferred to the inner mitochondrial membrane to continue cardiolipin synthesis. Fourth, magnesium-dependent phosphatidate cytidylyltransferase catalyzes the conversion of PA into CDP-diacylglycerol. Fifth, CDP-diacylglycerol--glycerol-3-phosphate 3-phosphatidyltransferase synthesizes phosphatidylglycerophosphate (PGP). Sixth, phosphatidylglycerophosphatase and protein-tyrosine phosphatase dephosphorylates PGP to form phosphatidylglycerol (PG). Last, cardiolipin synthase catalyzes the synthesis of cardiolipin by transferring a phosphatidyl group from a second CDP-diacylglycerol to PG. It requires a divalent metal cation cofactor.

Reactions among these elements:
1. Dihydroxyacetone phosphate + NADH => Glycerol 3-phosphate + NAD; catalyst: Glycerol-3-phosphate dehydrogenase [NAD(+)], cytoplasmic (Gpd1)
2. Isododecanoyl-CoA + Glycerol 3-phosphate => Coenzyme A + LysoPA(i-12:0/0:0); catalyst: Glycerol-3-phosphate acyltransferase
3. LysoPA(i-12:0/0:0) + Isododecanoyl-CoA => PA(i-12:0/i-12:0) + Coenzyme A; catalyst: 1-Acyl-sn-glycerol-3-phosphate acyltransferase epsilon
4. Cytidine triphosphate + PA(i-12:0/i-12:0) => Pyrophosphate + CDP-DG(i-12:0/i-12:0); catalyst: Phosphatidate cytidylyltransferase 2
5. CDP-DG(i-12:0/i-12:0) + Glycerol 3-phosphate => PGP(i-12:0/i-12:0) + Cytidine monophosphate; catalyst: CDP-diacylglycerol--glycerol-3-phosphate 3-phosphatidyltransferase, mitochondrial

Proteins:
Glycerol-3-phosphate dehydrogenase [NAD(+)], cytoplasmic (Gpd1, P13707); Glycerol-3-phosphate dehydrogenase [NAD(+)], cytoplasmic (Gpd1, Q5DTS5); 1-Acyl-sn-glycerol-3-phosphate acyltransferase epsilon (Agpat5, Q9D1E8); 1-acyl-sn-glycerol-3-phosphate acyltransferase epsilon (Agpat5, Q8CGN6); Phosphatidate cytidylyltransferase 2 (Cds2, Q99L43); Phosphatidate cytidylyltransferase 2 (Cds2, Q6NSU1); CDP-diacylglycerol--glycerol-3-phosphate 3-phosphatidyltransferase, mitochondrial (Pgs1, Q8BHF7); CDP-diacylglycerol--glycerol-3-phosphate 3-phosphatidyltransferase, mitochondrial (Pgs1, Q8R4R7); Phosphatidylglycerophosphatase and protein-tyrosine phosphatase 1 (Ptpmt1, Q66GT5); Phosphatidylglycerophosphatase and protein-tyrosine phosphatase 1 (Ptpmt1, Q9D622); Glycerol-3-phosphate acyltransferase; Cardiolipin synthase

Genes in the diagram:
Gpam, Crls1

Metabolites:
CDP-DG(a-15:0/i-15:0); CDP-DG(i-12:0/i-12:0); Coenzyme A; Cytidine monophosphate; Cytidine triphosphate; Dihydroxyacetone phosphate; Glycerol 3-phosphate; Hydrogen Ion; Isododecanoyl-CoA; LysoPA(i-12:0/0:0); NAD; NADH; PA(i-12:0/i-12:0); PG(16:0/16:0); PGP(i-12:0/i-12:0); Phosphate; Pyrophosphate; Water

References:
PMID 3027100, PMID 3755721, PMID 3015943, PMID 1721057, PMID 16682971, PMID 16141072